Rhodosporidium toruloides-GEM_v1.3.0 (SysBioChalmers/MESBcourse): Transport, Peroxisomal
Organism: Rhodotorula toruloides NP11
1 reaction.
The model file names no subsystems; reactions are grouped by the subsystem or pathway that their identifiers have in BiGG, VMH, KEGG or MetaCyc, so a group may be only a fragment of its pathway.

Boundary reactions, extracellular, leaves the system: (R)-mevalonate.